Escherichia_coli_iCH360 (marco-corrao/metabolic_modelling): Pyruvate metabolism
Organism: Escherichia coli
6 reactions and 15 genes.
The model file names no subsystems; reactions are grouped by the subsystem or pathway that their identifiers have in BiGG, VMH, KEGG or MetaCyc, so a group may be only a fragment of its pathway.

reaction | equation | compartment | EC | gene rule | PMID
ACKr: Acetate kinase | Acetate + ATP <=> Acetyl phosphate + ADP | cytosol | 2.7.2.15, 2.7.2.1 | ackA or purT or tdcD | -
PTAr: Phosphotransacetylase | Acetyl-CoA + Phosphate <=> Acetyl phosphate + Coenzyme A | cytosol | 2.3.1.8 | pta or eutD | -
ALCD2x: Alcohol dehydrogenase (ethanol) | Ethanol + Nicotinamide adenine dinucleotide <=> Acetaldehyde + H+ + Nicotinamide adenine dinucleotide - reduced | cytosol | 1.1.1.71, 1.1.1.1 | adhE or adhP | -
ACALD: Acetaldehyde dehydrogenase (acetylating) | Acetaldehyde + Coenzyme A + Nicotinamide adenine dinucleotide <=> Acetyl-CoA + H+ + Nicotinamide adenine dinucleotide - reduced | cytosol | 1.2.1.10 | mhpF or adhE | -
LDH_D: D-lactate dehydrogenase | D-Lactate + Nicotinamide adenine dinucleotide <=> H+ + Nicotinamide adenine dinucleotide - reduced + Pyruvate | cytosol | 1.1.1.28 | ldhA | -
PFL: Pyruvate formate lyase | Coenzyme A + Pyruvate => Acetyl-CoA + Formate | cytosol | 2.3.1.54 | (pflA and pflB) or (pflA and tdcE) or (pflD and pflC) or (pflA and pflB and grcA) | -